Cardiolipin Biosynthesis CL(10:0/19:0/19:0/22:0) (SMP0178867)

Organism: Homo sapiens
Category: Metabolic

Description:
Cardiolipin (CL) is an important component of the inner mitochondrial membrane where it constitutes about 20% of the total lipid composition. It is essential for the optimal function of numerous enzymes that are involved in mitochondrial energy metabolism (Wikipedia). Cardiolipin biosynthesis occurs mainly in the mitochondria, but there also exists an alternative synthesis route for CDP-diacylglycerol that takes place in the endoplasmic reticulum. This second route may supplement this pathway. All membrane-localized enzymes are coloured dark green in the image. First, dihydroxyacetone phosphate (or glycerone phosphate) from glycolysis is used by the cytosolic enzyme glycerol-3-phosphate dehydrogenase [NAD(+)] to synthesize sn-glycerol 3-phosphate. Second, the mitochondrial outer membrane enzyme glycerol-3-phosphate acyltransferase esterifies an acyl-group to the sn-1 position of sn-glycerol 3-phosphate to form 1-acyl-sn-glycerol 3-phosphate (lysophosphatidic acid or LPA). Third, the enzyme 1-acyl-sn-glycerol-3-phosphate acyltransferase converts LPA into phosphatidic acid (PA or 1,2-diacyl-sn-glycerol 3-phosphate) by esterifying an acyl-group to the sn-2 position of the glycerol backbone. PA is then transferred to the inner mitochondrial membrane to continue cardiolipin synthesis. Fourth, magnesium-dependent phosphatidate cytidylyltransferase catalyzes the conversion of PA into CDP-diacylglycerol. Fifth, CDP-diacylglycerol--glycerol-3-phosphate 3-phosphatidyltransferase synthesizes phosphatidylglycerophosphate (PGP). Sixth, phosphatidylglycerophosphatase and protein-tyrosine phosphatase dephosphorylates PGP to form phosphatidylglycerol (PG). Last, cardiolipin synthase catalyzes the synthesis of cardiolipin by transferring a phosphatidyl group from a second CDP-diacylglycerol to PG. It requires a divalent metal cation cofactor.

References:
PMID 16678169, PMID 21173190, PMID 22409430, PMID 18238778, PMID 16460752, PMID 24549054, PMID 7772607, PMID 14702039, PMID 17974005